Lightreactions in an organism or community that the file does not name (part 16 of 70)
Subsystem of Model Exported from COBRA Toolbox (emilpaulitz/PCM), a genome-scale metabolic model of an organism or community that the file does not name. It holds 7 reactions and 125 genes.

(continued) ATTanz_1_CG11360 and ATTanz_1_1G15490 and ATTanz_1_1G42390 and ATTanz_1_1G59910 and ATTanz_1_1G70640 and ATTanz_1_2G14190 and ATTanz_1_2G29960 and ATTanz_1_3G30260 and ATTanz_1_4G28350 and ATTanz_1_5G66040 and AtCg00070 and AtCg00080 and AtCg00220 and AtCg00270 and AtCg00300 and AtCg00550 and AtCg00560 and AtCg00570 and AtCg00580 and AtCg00690 and AtCg00700) or (ATTanz_1_CG10300 and ATTanz_1_CG10590 and ATTanz_1_CG10730 and ATTanz_1_CG11260 and ATTanz_1_1G15490 and ATTanz_1_1G42390 and ATTanz_1_1G59910 and ATTanz_1_1G70640 and ATTanz_1_2G14190 and ATTanz_1_2G29960 and ATTanz_1_3G30260 and ATTanz_1_4G28350 and ATTanz_1_5G66040 and AtCg00070 and AtCg00080 and AtCg00220 and AtCg00270 and AtCg00300 and AtCg00550 and AtCg00560 and AtCg00570 and AtCg00580 and AtCg00690 and AtCg00700) or (ATTanz_1_CG10190 and ATTanz_1_CG10500 and ATTanz_1_CG11040 and ATTanz_1_CG11150 and ATTanz_1_1G15490 and ATTanz_1_1G42390 and ATTanz_1_1G59910 and ATTanz_1_1G70640 and ATTanz_1_2G14190 and ATTanz_1_2G29960 and ATTanz_1_3G30260 and ATTanz_1_4G28350 and ATTanz_1_5G66040 and AtCg00070 and AtCg00080 and AtCg00220 and AtCg00270 and AtCg00300 and AtCg00550 and AtCg00560 and AtCg00570 and AtCg00580 and AtCg00690 and AtCg00700) or (ATTanz_1_CG10190 and ATTanz_1_CG10500 and ATTanz_1_CG11030 and ATTanz_1_CG11160 and ATTanz_1_1G15490 and ATTanz_1_1G42390 and ATTanz_1_1G59910 and ATTanz_1_1G70640 and ATTanz_1_2G14190 and ATTanz_1_2G29960 and ATTanz_1_3G30260 and ATTanz_1_4G28350 and ATTanz_1_5G66040 and AtCg00070 and AtCg00080 and AtCg00220 and AtCg00270 and AtCg00300 and AtCg00550 and AtCg00560 and AtCg00570 and AtCg00580 and AtCg00690 and AtCg00700) or (ATTanz_1_CG10190 and ATTanz_1_CG10500 and ATTanz_1_CG10940 and ATTanz_1_CG11250 and ATTanz_1_1G15490 and ATTanz_1_1G42390 and ATTanz_1_1G59910 and ATTanz_1_1G70640 and ATTanz_1_2G14190 and ATTanz_1_2G29960 and ATTanz_1_3G30260 and ATTanz_1_4G28350 and ATTanz_1_5G66040 and AtCg00070 and AtCg00080 and AtCg00220 and AtCg00270 and AtCg00300 and AtCg00550 and AtCg00560 and AtCg00570 and AtCg00580 and AtCg00690 and AtCg00700) or (ATTanz_1_CG10190 and ATTanz_1_CG10500 and ATTanz_1_CG10930 and ATTanz_1_CG11260 and ATTanz_1_1G15490 and ATTanz_1_1G42390 and ATTanz_1_1G59910 and ATTanz_1_1G70640 and ATTanz_1_2G14190 and ATTanz_1_2G29960 and ATTanz_1_3G30260 and ATTanz_1_4G28350 and ATTanz_1_5G66040 and AtCg00070 and AtCg00080 and AtCg00220 and AtCg00270 and AtCg00300 and AtCg00550 and AtCg00560 and AtCg00570 and AtCg00580 and AtCg00690 and AtCg00700) or (ATTanz_1_CG10190 and ATTanz_1_CG10500 and ATTanz_1_CG10730 and ATTanz_1_CG11460 and ATTanz_1_1G15490 and ATTanz_1_1G42390 and ATTanz_1_1G59910 and ATTanz_1_1G70640 and ATTanz_1_2G14190 and ATTanz_1_2G29960 and ATTanz_1_3G30260 and ATTanz_1_4G28350 and ATTanz_1_5G66040 and AtCg00070 and AtCg00080 and AtCg00220 and AtCg00270 and AtCg00300 and AtCg00550 and AtCg00560 and AtCg00570 and AtCg00580 and AtCg00690 and AtCg00700) or (ATTanz_1_CG10040 and ATTanz_1_CG10540 and ATTanz_1_CG10730 and ATTanz_1_CG11570 and ATTanz_1_1G15490 and ATTanz_1_1G42390 and ATTanz_1_1G59910 and ATTanz_1_1G70640 and ATTanz_1_2G14190 and ATTanz_1_2G29960 and ATTanz_1_3G30260 and ATTanz_1_4G28350 and ATTanz_1_5G66040 and AtCg00070 and AtCg00080 and AtCg00220 and AtCg00270 and AtCg00300 and AtCg00550 and AtCg00560 and AtCg00570 and AtCg00580 and AtCg00690 and AtCg00700) or (ATTanz_1_CG10040 and ATTanz_1_CG10430 and ATTanz_1_CG11160 and ATTanz_1_CG11250 and ATTanz_1_1G15490 and ATTanz_1_1G42390 and ATTanz_1_1G59910 and ATTanz_1_1G70640 and ATTanz_1_2G14190 and ATTanz_1_2G29960 and ATTanz_1_3G30260 and ATTanz_1_4G28350 and ATTanz_1_5G66040 and AtCg00070 and AtCg00080 and AtCg00220 and AtCg00270 and AtCg00300 and AtCg00550 and AtCg00560 and AtCg00570 and AtCg00580 and AtCg00690 and AtCg00700) or (ATTanz_1_CG10040 and ATTanz_1_CG10430 and ATTanz_1_CG11150 and ATTanz_1_CG11260 and ATTanz_1_1G15490 and ATTanz_1_1G42390 and ATTanz_1_1G59910 and ATTanz_1_1G70640 and ATTanz_1_2G14190 and ATTanz_1_2G29960 and ATTanz_1_3G30260 and ATTanz_1_4G28350 and ATTanz_1_5G66040 and AtCg00070 and AtCg00080 and AtCg00220 and AtCg00270 and AtCg00300 and AtCg00550 and AtCg00560 and AtCg00570 and AtCg00580 and AtCg00690 and AtCg00700) or (ATTanz_1_CG10360 and ATTanz_1_CG10540 and ATTanz_1_CG10940 and ATTanz_1_CG11030 and ATTanz_1_1G15490 and ATTanz_1_1G42390 and ATTanz_1_1G59910 and ATTanz_1_1G70640 and ATTanz_1_2G14190 and ATTanz_1_2G29960 and ATTanz_1_3G30260 and ATTanz_1_4G28350 and ATTanz_1_5G66040 and AtCg00070 and AtCg00080 and AtCg00220 and AtCg00270 and AtCg00300 and AtCg00550 and AtCg00560 and AtCg00570 and AtCg00580 and AtCg00690 and AtCg00700) or (ATTanz_1_CG10360 and ATTanz_1_CG10540 and ATTanz_1_CG10930 and ATTanz_1_CG11040 and ATTanz_1_1G15490 and ATTanz_1_1G42390 and ATTanz_1_1G59910 and ATTanz_1_1G70640 and ATTanz_1_2G14190 and ATTanz_1_2G29960 and ATTanz_1_3G30260 and ATTanz_1_4G28350 and ATTanz_1_5G66040 and AtCg00070 and AtCg00080 and AtCg00220 and AtCg00270 and AtCg00300 and AtCg00550 and AtCg00560 and AtCg00570 and AtCg00580 and AtCg00690 and AtCg00700) or (ATTanz_1_CG10300 and ATTanz_1_CG10500 and ATTanz_1_CG11030 and ATTanz_1_CG11040 and ATTanz_1_1G15490 and ATTanz_1_1G42390 and ATTanz_1_1G59910 and ATTanz_1_1G70640 and ATTanz_1_2G14190 and ATTanz_1_2G29960 and ATTanz_1_3G30260 and ATTanz_1_4G28350 and ATTanz_1_5G66040 and AtCg00070 and AtCg00080 and AtCg00220 and AtCg00270 and AtCg00300 and AtCg00550 and AtCg00560 and AtCg00570 and AtCg00580 and AtCg00690 and AtCg00700) or (ATTanz_1_CG10190 and ATTanz_1_CG10590 and ATTanz_1_CG10940 and ATTanz_1_CG11150 and ATTanz_1_1G15490 and ATTanz_1_1G42390 and ATTanz_1_1G59910 and ATTanz_1_1G70640 and ATTanz_1_2G14190 and ATTanz_1_2G29960 and ATTanz_1_3G30260 and ATTanz_1_4G28350 and ATTanz_1_5G66040 and AtCg00070 and AtCg00080 and AtCg00220 and AtCg00270 and AtCg00300 and AtCg00550 and AtCg00560 and AtCg00570 and AtCg00580 and AtCg00690 and AtCg00700) or (ATTanz_1_CG10190 and ATTanz_1_CG10590 and ATTanz_1_CG10930 and ATTanz_1_CG11160 and ATTanz_1_1G15490 and ATTanz_1_1G42390 and ATTanz_1_1G59910 and ATTanz_1_1G70640 and ATTanz_1_2G14190 and ATTanz_1_2G29960 and ATTanz_1_3G30260 and ATTanz_1_4G28350 and ATTanz_1_5G66040 and AtCg00070 and AtCg00080 and AtCg00220 and AtCg00270 and AtCg00300 and AtCg00550 and AtCg00560 and AtCg00570 and AtCg00580 and AtCg00690 and AtCg00700) or (ATTanz_1_CG10190 and ATTanz_1_CG10590 and ATTanz_1_CG10730 and ATTanz_1_CG11360 and ATTanz_1_1G15490 and ATTanz_1_1G42390 and ATTanz_1_1G59910 and ATTanz_1_1G70640 and ATTanz_1_2G14190 and ATTanz_1_2G29960 and ATTanz_1_3G30260 and ATTanz_1_4G28350 and ATTanz_1_5G66040 and AtCg00070 and AtCg00080 and AtCg00220 and AtCg00270 and AtCg00300 and AtCg00550 and AtCg00560 and AtCg00570 and AtCg00580 and AtCg00690 and AtCg00700) or (ATTanz_1_CG10040 and ATTanz_1_CG10540 and ATTanz_1_CG11040 and ATTanz_1_CG11250 and ATTanz_1_1G15490 and ATTanz_1_1G42390 and ATTanz_1_1G59910 and ATTanz_1_1G70640 and ATTanz_1_2G14190 and ATTanz_1_2G29960 and ATTanz_1_3G30260 and ATTanz_1_4G28350 and ATTanz_1_5G66040 and AtCg00070 and AtCg00080 and AtCg00220 and AtCg00270 and AtCg00300 and AtCg00550 and AtCg00560 and AtCg00570 and AtCg00580 and AtCg00690 and AtCg00700) or (ATTanz_1_CG10040 and ATTanz_1_CG10540 and ATTanz_1_CG11030 and ATTanz_1_CG11260 and ATTanz_1_1G15490 and ATTanz_1_1G42390 and ATTanz_1_1G59910 and ATTanz_1_1G70640 and ATTanz_1_2G14190 and ATTanz_1_2G29960 and ATTanz_1_3G30260 and ATTanz_1_4G28350 and ATTanz_1_5G66040 and AtCg00070 and AtCg00080 and AtCg00220 and AtCg00270 and AtCg00300 and AtCg00550 and AtCg00560 and AtCg00570 and AtCg00580 and AtCg00690 and AtCg00700) or (ATTanz_1_CG10040 and ATTanz_1_CG10540 and ATTanz_1_CG10940 and ATTanz_1_CG11350 and ATTanz_1_1G15490 and ATTanz_1_1G42390 and ATTanz_1_1G59910 and ATTanz_1_1G70640 and ATTanz_1_2G14190 and ATTanz_1_2G29960 and ATTanz_1_3G30260 and ATTanz_1_4G28350 and ATTanz_1_5G66040 and AtCg00070 and AtCg00080 and AtCg00220 and AtCg00270 and AtCg00300 and AtCg00550 and AtCg00560 and AtCg00570 and AtCg00580 and AtCg00690 and AtCg00700) or (ATTanz_1_CG10040 and ATTanz_1_CG10540 and ATTanz_1_CG10930 and ATTanz_1_CG11360 and ATTanz_1_1G15490 and ATTanz_1_1G42390 and ATTanz_1_1G59910 and ATTanz_1_1G70640 and ATTanz_1_2G14190 and ATTanz_1_2G29960 and ATTanz_1_3G30260 and ATTanz_1_4G28350 and ATTanz_1_5G66040 and AtCg00070 and AtCg00080 and AtCg00220 and AtCg00270 and AtCg00300 and AtCg00550 and AtCg00560 and AtCg00570 and AtCg00580 and AtCg00690 and AtCg00700) or (ATTanz_1_CG10360 and ATTanz_1_CG10430 and ATTanz_1_CG11030 and ATTanz_1_CG11040 and ATTanz_1_1G15490 and ATTanz_1_1G42390 and ATTanz_1_1G59910 and ATTanz_1_1G70640 and ATTanz_1_2G14190 and ATTanz_1_2G29960 and ATTanz_1_3G30260 and ATTanz_1_4G28350 and ATTanz_1_5G66040 and AtCg00070 and AtCg00080 and AtCg00220 and AtCg00270 and AtCg00300 and AtCg00550 and AtCg00560 and AtCg00570 and AtCg00580 and AtCg00690 and AtCg00700) or (ATTanz_1_CG10300 and ATTanz_1_CG10590 and ATTanz_1_CG10940 and ATTanz_1_CG11030 and ATTanz_1_1G15490 and ATTanz_1_1G42390 and ATTanz_1_1G59910 and ATTanz_1_1G70640 and ATTanz_1_2G14190 and ATTanz_1_2G29960 and ATTanz_1_3G30260 and ATTanz_1_4G28350 and ATTanz_1_5G66040 and AtCg00070 and AtCg00080 and AtCg00220 and AtCg00270 and AtCg00300 and AtCg00550 and AtCg00560 and AtCg00570 and AtCg00580 and AtCg00690 and AtCg00700) or (ATTanz_1_CG10300 and ATTanz_1_CG10590 and ATTanz_1_CG10930 and ATTanz_1_CG11040 and ATTanz_1_1G15490 and ATTanz_1_1G42390 and ATTanz_1_1G59910 and ATTanz_1_1G70640 and ATTanz_1_2G14190 and ATTanz_1_2G29960 and ATTanz_1_3G30260 and ATTanz_1_4G28350 and ATTanz_1_5G66040 and AtCg00070 and AtCg00080 and AtCg00220 and AtCg00270 and AtCg00300 and AtCg00550 and AtCg00560 and AtCg00570 and AtCg00580 and AtCg00690 and AtCg00700) or (ATTanz_1_CG10040 and ATTanz_1_CG10430 and ATTanz_1_CG11040 and ATTanz_1_CG11350 and ATTanz_1_1G15490 and ATTanz_1_1G42390 and ATTanz_1_1G59910 and ATTanz_1_1G70640 and ATTanz_1_2G14190 and ATTanz_1_2G29960 and ATTanz_1_3G30260 and ATTanz_1_4G28350 and ATTanz_1_5G66040 and AtCg00070 and AtCg00080 and AtCg00220 and AtCg00270 and AtCg00300 and AtCg00550 and AtCg00560 and AtCg00570 and AtCg00580 and AtCg00690 and AtCg00700) or (ATTanz_1_CG10040 and ATTanz_1_CG10430 and ATTanz_1_CG11030 and ATTanz_1_CG11360 and ATTanz_1_1G15490 and ATTanz_1_1G42390 and ATTanz_1_1G59910 and ATTanz_1_1G70640 and ATTanz_1_2G14190 and ATTanz_1_2G29960 and ATTanz_1_3G30260 and ATTanz_1_4G28350 and ATTanz_1_5G66040 and AtCg00070 and AtCg00080 and AtCg00220 and AtCg00270 and AtCg00300 and AtCg00550 and AtCg00560 and AtCg00570 and AtCg00580 and AtCg00690 and AtCg00700) or (ATTanz_1_CG10040 and ATTanz_1_CG10430 and ATTanz_1_CG10940 and ATTanz_1_CG11450 and ATTanz_1_1G15490 and ATTanz_1_1G42390 and ATTanz_1_1G59910 and ATTanz_1_1G70640 and ATTanz_1_2G14190 and ATTanz_1_2G29960 and ATTanz_1_3G30260 and ATTanz_1_4G28350 and ATTanz_1_5G66040 and AtCg00070 and AtCg00080 and AtCg00220 and AtCg00270 and AtCg00300 and AtCg00550 and AtCg00560 and AtCg00570 and AtCg00580 and AtCg00690 and AtCg00700) or (ATTanz_1_CG10040 and ATTanz_1_CG10430 and ATTanz_1_CG10930 and ATTanz_1_CG11460 and ATTanz_1_1G15490 and ATTanz_1_1G42390 and ATTanz_1_1G59910 and ATTanz_1_1G70640 and ATTanz_1_2G14190 and ATTanz_1_2G29960 and ATTanz_1_3G30260 and ATTanz_1_4G28350 and ATTanz_1_5G66040 and AtCg00070 and AtCg00080 and AtCg00220 and AtCg00270 and AtCg00300 and AtCg00550 and AtCg00560 and AtCg00570 and AtCg00580 and AtCg00690 and AtCg00700) or (ATTanz_1_CG10360 and ATTanz_1_CG10500 and ATTanz_1_CG10730 and ATTanz_1_CG11260 and ATTanz_1_1G15490 and ATTanz_1_1G42390 and ATTanz_1_1G59910 and ATTanz_1_1G70640 and ATTanz_1_2G14190 and ATTanz_1_2G29960 and ATTanz_1_3G30260 and ATTanz_1_4G28350 and ATTanz_1_5G66040 and AtCg00070 and AtCg00080 and AtCg00220 and AtCg00270 and AtCg00300 and AtCg00550 and AtCg00560 and AtCg00570 and AtCg00580 and AtCg00690 and AtCg00700) or (ATTanz_1_CG10190 and ATTanz_1_CG10590 and ATTanz_1_CG11030 and ATTanz_1_CG11040 and ATTanz_1_1G15490 and ATTanz_1_1G42390 and ATTanz_1_1G59910 and ATTanz_1_1G70640 and ATTanz_1_2G14190 and ATTanz_1_2G29960 and ATTanz_1_3G30260 and ATTanz_1_4G28350 and ATTanz_1_5G66040 and AtCg00070 and AtCg00080 and AtCg00220 and AtCg00270 and AtCg00300 and AtCg00550 and AtCg00560 and AtCg00570 and AtCg00580 and AtCg00690 and AtCg00700) or (ATTanz_1_CG10110 and ATTanz_1_CG10430 and ATTanz_1_CG11150 and ATTanz_1_CG11160 and ATTanz_1_1G15490 and ATTanz_1_1G42390 and ATTanz_1_1G59910 and ATTanz_1_1G70640 and ATTanz_1_2G14190 and ATTanz_1_2G29960 and ATTanz_1_3G30260 and ATTanz_1_4G28350 and ATTanz_1_5G66040 and AtCg00070 and AtCg00080 and AtCg00220 and AtCg00270 and AtCg00300 and AtCg00550 and AtCg00560 and AtCg00570 and AtCg00580 and AtCg00690 and AtCg00700) or (ATTanz_1_CG10040 and ATTanz_1_CG10500 and ATTanz_1_CG11150 and ATTanz_1_CG11160 and ATTanz_1_1G15490 and ATTanz_1_1G42390 and ATTanz_1_1G59910 and ATTanz_1_1G70640 and ATTanz_1_2G14190 and ATTanz_1_2G29960 and ATTanz_1_3G30260 and ATTanz_1_4G28350 and ATTanz_1_5G66040 and AtCg00070 and AtCg00080 and AtCg00220 and AtCg00270 and AtCg00300 and AtCg00550 and AtCg00560 and AtCg00570 and AtCg00580 and AtCg00690 and AtCg00700) or (ATTanz_1_CG10360 and ATTanz_1_CG10590 and ATTanz_1_CG10730 and ATTanz_1_CG11160 and ATTanz_1_1G15490 and ATTanz_1_1G42390 and ATTanz_1_1G59910 and ATTanz_1_1G70640 and ATTanz_1_2G14190 and ATTanz_1_2G29960 and ATTanz_1_3G30260 and ATTanz_1_4G28350 and ATTanz_1_5G66040 and AtCg00070 and AtCg00080 and AtCg00220 and AtCg00270 and AtCg00300 and AtCg00550 and AtCg00560 and AtCg00570 and AtCg00580 and AtCg00690 and AtCg00700) or (ATTanz_1_CG10110 and ATTanz_1_CG10540 and ATTanz_1_CG11040 and ATTanz_1_CG11150 and ATTanz_1_1G15490 and ATTanz_1_1G42390 and ATTanz_1_1G59910 and ATTanz_1_1G70640 and ATTanz_1_2G14190 and ATTanz_1_2G29960 and ATTanz_1_3G30260 and ATTanz_1_4G28350 and ATTanz_1_5G66040 and AtCg00070 and AtCg00080 and AtCg00220 and AtCg00270 and AtCg00300 and AtCg00550 and AtCg00560 and AtCg00570 and AtCg00580 and AtCg00690 and AtCg00700) or (ATTanz_1_CG10110 and ATTanz_1_CG10540 and ATTanz_1_CG11030 and ATTanz_1_CG11160 and ATTanz_1_1G15490 and ATTanz_1_1G42390 and ATTanz_1_1G59910 and ATTanz_1_1G70640 and ATTanz_1_2G14190 and ATTanz_1_2G29960 and ATTanz_1_3G30260 and ATTanz_1_4G28350 and ATTanz_1_5G66040 and AtCg00070 and AtCg00080 and AtCg00220 and AtCg00270 and AtCg00300 and AtCg00550 and AtCg00560 and AtCg00570 and AtCg00580 and AtCg00690 and AtCg00700) or (ATTanz_1_CG10110 and ATTanz_1_CG10540 and ATTanz_1_CG10940 and ATTanz_1_CG11250 and ATTanz_1_1G15490 and ATTanz_1_1G42390 and ATTanz_1_1G59910 and ATTanz_1_1G70640 and ATTanz_1_2G14190 and ATTanz_1_2G29960 and ATTanz_1_3G30260 and ATTanz_1_4G28350 and ATTanz_1_5G66040 and AtCg00070 and AtCg00080 and AtCg00220 and AtCg00270 and AtCg00300 and AtCg00550 and AtCg00560 and AtCg00570 and AtCg00580 and AtCg00690 and AtCg00700) or (ATTanz_1_CG10110 and ATTanz_1_CG10540 and ATTanz_1_CG10930 and ATTanz_1_CG11260 and ATTanz_1_1G15490 and ATTanz_1_1G42390 and ATTanz_1_1G59910 and ATTanz_1_1G70640 and ATTanz_1_2G14190 and ATTanz_1_2G29960 and ATTanz_1_3G30260 and ATTanz_1_4G28350 and ATTanz_1_5G66040 and AtCg00070 and AtCg00080 and AtCg00220 and AtCg00270 and AtCg00300 and AtCg00550 and AtCg00560 and AtCg00570 and AtCg00580 and AtCg00690 and AtCg00700) or (ATTanz_1_CG10110 and ATTanz_1_CG10540 and ATTanz_1_CG10730 and ATTanz_1_CG11460 and ATTanz_1_1G15490 and ATTanz_1_1G42390 and ATTanz_1_1G59910 and ATTanz_1_1G70640 and ATTanz_1_2G14190 and ATTanz_1_2G29960 and ATTanz_1_3G30260 and ATTanz_1_4G28350 and ATTanz_1_5G66040 and AtCg00070 and AtCg00080 and AtCg00220 and AtCg00270 and AtCg00300 and AtCg00550 and AtCg00560 and AtCg00570 and AtCg00580 and AtCg00690 and AtCg00700) or (ATTanz_1_CG10110 and ATTanz_1_CG10430 and ATTanz_1_CG10730 and ATTanz_1_CG11570 and ATTanz_1_1G15490 and ATTanz_1_1G42390 and ATTanz_1_1G59910 and ATTanz_1_1G70640 and ATTanz_1_2G14190 and ATTanz_1_2G29960 and ATTanz_1_3G30260 and ATTanz_1_4G28350 and ATTanz_1_5G66040 and AtCg00070 and AtCg00080 and AtCg00220 and AtCg00270 and AtCg00300 and AtCg00550 and AtCg00560 and AtCg00570 and AtCg00580 and AtCg00690 and AtCg00700) or (ATTanz_1_CG10040 and ATTanz_1_CG10500 and ATTanz_1_CG10730 and ATTanz_1_CG11570 and ATTanz_1_1G15490 and ATTanz_1_1G42390 and ATTanz_1_1G59910 and ATTanz_1_1G70640 and ATTanz_1_2G14190 and ATTanz_1_2G29960 and ATTanz_1_3G30260 and ATTanz_1_4G28350 and ATTanz_1_5G66040 and AtCg00070 and AtCg00080 and AtCg00220 and AtCg00270 and AtCg00300 and AtCg00550 and AtCg00560 and AtCg00570 and AtCg00580 and AtCg00690 and AtCg00700) or (ATTanz_1_CG10360 and ATTanz_1_CG10500 and ATTanz_1_CG10940 and ATTanz_1_CG11030 and ATTanz_1_1G15490 and ATTanz_1_1G42390 and ATTanz_1_1G59910 and ATTanz_1_1G70640 and ATTanz_1_2G14190 and ATTanz_1_2G29960 and ATTanz_1_3G30260 and ATTanz_1_4G28350 and ATTanz_1_5G66040 and AtCg00070 and AtCg00080 and AtCg00220 and AtCg00270 and AtCg00300 and AtCg00550 and AtCg00560 and AtCg00570 and AtCg00580 and AtCg00690 and AtCg00700) or (ATTanz_1_CG10360 and ATTanz_1_CG10500 and ATTanz_1_CG10930 and ATTanz_1_CG11040 and ATTanz_1_1G15490 and ATTanz_1_1G42390 and ATTanz_1_1G59910 and ATTanz_1_1G70640 and ATTanz_1_2G14190 and ATTanz_1_2G29960 and ATTanz_1_3G30260 and ATTanz_1_4G28350 and ATTanz_1_5G66040 and AtCg00070 and AtCg00080 and AtCg00220 and AtCg00270 and AtCg00300 and AtCg00550 and AtCg00560 and AtCg00570 and AtCg00580 and AtCg00690 and AtCg00700) or (ATTanz_1_CG10300 and ATTanz_1_CG10540 and ATTanz_1_CG10730 and ATTanz_1_CG11260 and ATTanz_1_1G15490 and ATTanz_1_1G42390 and ATTanz_1_1G59910 and ATTanz_1_1G70640 and ATTanz_1_2G14190 and ATTanz_1_2G29960 and ATTanz_1_3G30260 and ATTanz_1_4G28350 and ATTanz_1_5G66040 and AtCg00070 and AtCg00080 and AtCg00220 and AtCg00270 and AtCg00300 and AtCg00550 and AtCg00560 and AtCg00570 and AtCg00580 and AtCg00690 and AtCg00700) or (ATTanz_1_CG10110 and ATTanz_1_CG10430 and ATTanz_1_CG11040 and ATTanz_1_CG11250 and ATTanz_1_1G15490 and ATTanz_1_1G42390 and ATTanz_1_1G59910 and ATTanz_1_1G70640 and ATTanz_1_2G14190 and ATTanz_1_2G29960 and ATTanz_1_3G30260 and ATTanz_1_4G28350 and ATTanz_1_5G66040 and AtCg00070 and AtCg00080 and AtCg00220 and AtCg00270 and AtCg00300 and AtCg00550 and AtCg00560 and AtCg00570 and AtCg00580 and AtCg00690 and AtCg00700) or (ATTanz_1_CG10110 and ATTanz_1_CG10430 and ATTanz_1_CG11030 and ATTanz_1_CG11260 and ATTanz_1_1G15490 and ATTanz_1_1G42390 and ATTanz_1_1G59910 and ATTanz_1_1G70640 and ATTanz_1_2G14190 and ATTanz_1_2G29960 and ATTanz_1_3G30260 and ATTanz_1_4G28350 and ATTanz_1_5G66040 and AtCg00070 and AtCg00080 and AtCg00220 and AtCg00270 and AtCg00300 and AtCg00550 and AtCg00560 and AtCg00570 and AtCg00580 and AtCg00690 and AtCg00700) or (ATTanz_1_CG10110 and ATTanz_1_CG10430 and ATTanz_1_CG10940 and ATTanz_1_CG11350 and ATTanz_1_1G15490 and ATTanz_1_1G42390 and ATTanz_1_1G59910 and ATTanz_1_1G70640 and ATTanz_1_2G14190 and ATTanz_1_2G29960 and ATTanz_1_3G30260 and ATTanz_1_4G28350 and ATTanz_1_5G66040 and AtCg00070 and AtCg00080 and AtCg00220 and AtCg00270 and AtCg00300 and AtCg00550 and AtCg00560 and AtCg00570 and AtCg00580 and AtCg00690 and AtCg00700) or (ATTanz_1_CG10110 and ATTanz_1_CG10430 and ATTanz_1_CG10930 and ATTanz_1_CG11360 and ATTanz_1_1G15490 and ATTanz_1_1G42390 and ATTanz_1_1G59910 and ATTanz_1_1G70640 and ATTanz_1_2G14190 and ATTanz_1_2G29960 and ATTanz_1_3G30260 and ATTanz_1_4G28350 and ATTanz_1_5G66040 and AtCg00070 and AtCg00080 and AtCg00220 and AtCg00270 and AtCg00300 and AtCg00550 and AtCg00560 and AtCg00570 and AtCg00580 and AtCg00690 and AtCg00700) or (ATTanz_1_CG10040 and ATTanz_1_CG10500 and ATTanz_1_CG11040 and ATTanz_1_CG11250 and ATTanz_1_1G15490 and ATTanz_1_1G42390 and ATTanz_1_1G59910 and ATTanz_1_1G70640 and ATTanz_1_2G14190 and ATTanz_1_2G29960 and ATTanz_1_3G30260 and ATTanz_1_4G28350 and ATTanz_1_5G66040 and AtCg00070 and AtCg00080 and AtCg00220 and AtCg00270 and AtCg00300 and AtCg00550 and AtCg00560 and AtCg00570 and AtCg00580 and AtCg00690 and AtCg00700) or (ATTanz_1_CG10040 and ATTanz_1_CG10500 and ATTanz_1_CG11030 and ATTanz_1_CG11260 and ATTanz_1_1G15490 and ATTanz_1_1G42390 and ATTanz_1_1G59910 and ATTanz_1_1G70640 and ATTanz_1_2G14190 and ATTanz_1_2G29960 and ATTanz_1_3G30260 and ATTanz_1_4G28350 and ATTanz_1_5G66040 and AtCg00070 and AtCg00080 and AtCg00220 and AtCg00270 and AtCg00300 and AtCg00550 and AtCg00560 and AtCg00570 and AtCg00580 and AtCg00690 and AtCg00700) or (ATTanz_1_CG10040 and ATTanz_1_CG10500 and ATTanz_1_CG10940 and ATTanz_1_CG11350 and ATTanz_1_1G15490 and ATTanz_1_1G42390 and ATTanz_1_1G59910 and ATTanz_1_1G70640 and ATTanz_1_2G14190 and ATTanz_1_2G29960 and ATTanz_1_3G30260 and ATTanz_1_4G28350 and ATTanz_1_5G66040 and AtCg00070 and AtCg00080 and AtCg00220 and AtCg00270 and AtCg00300 and AtCg00550 and AtCg00560 and AtCg00570 and AtCg00580 and AtCg00690 and AtCg00700) or (ATTanz_1_CG10040 and ATTanz_1_CG10500 and ATTanz_1_CG10930 and ATTanz_1_CG11360 and ATTanz_1_1G15490 and ATTanz_1_1G42390 and ATTanz_1_1G59910 and ATTanz_1_1G70640 and ATTanz_1_2G14190 and ATTanz_1_2G29960 and ATTanz_1_3G30260 and ATTanz_1_4G28350 and ATTanz_1_5G66040 and AtCg00070 and AtCg00080 and AtCg00220 and AtCg00270 and AtCg00300 and AtCg00550 and AtCg00560 and AtCg00570 and AtCg00580 and AtCg00690 and AtCg00700) or (ATTanz_1_CG10360 and ATTanz_1_CG10590 and ATTanz_1_CG10930 and ATTanz_1_CG10940 and ATTanz_1_1G15490 and ATTanz_1_1G42390 and ATTanz_1_1G59910 and ATTanz_1_1G70640 and ATTanz_1_2G14190 and ATTanz_1_2G29960 and ATTanz_1_3G30260 and ATTanz_1_4G28350 and ATTanz_1_5G66040 and AtCg00070 and AtCg00080 and AtCg00220 and AtCg00270 and AtCg00300 and AtCg00550 and AtCg00560 and AtCg00570 and AtCg00580 and AtCg00690 and AtCg00700) or (ATTanz_1_CG10300 and ATTanz_1_CG10430 and ATTanz_1_CG10940 and ATTanz_1_CG11150 and ATTanz_1_1G15490 and ATTanz_1_1G42390 and ATTanz_1_1G59910 and ATTanz_1_1G70640 and ATTanz_1_2G14190 and ATTanz_1_2G29960 and ATTanz_1_3G30260 and ATTanz_1_4G28350 and ATTanz_1_5G66040 and AtCg00070 and AtCg00080 and AtCg00220 and AtCg00270 and AtCg00300 and AtCg00550 and AtCg00560 and AtCg00570 and AtCg00580 and AtCg00690 and AtCg00700) or (ATTanz_1_CG10300 and ATTanz_1_CG10430 and ATTanz_1_CG10930 and ATTanz_1_CG11160 and ATTanz_1_1G15490 and ATTanz_1_1G42390 and ATTanz_1_1G59910 and ATTanz_1_1G70640 and ATTanz_1_2G14190 and ATTanz_1_2G29960 and ATTanz_1_3G30260 and ATTanz_1_4G28350 and ATTanz_1_5G66040 and AtCg00070 and AtCg00080 and AtCg00220 and AtCg00270 and AtCg00300 and AtCg00550 and AtCg00560 and AtCg00570 and AtCg00580 and AtCg00690 and AtCg00700) or (ATTanz_1_CG10300 and ATTanz_1_CG10430 and ATTanz_1_CG10730 and ATTanz_1_CG11360 and ATTanz_1_1G15490 and ATTanz_1_1G42390 and ATTanz_1_1G59910 and ATTanz_1_1G70640 and ATTanz_1_2G14190 and ATTanz_1_2G29960 and ATTanz_1_3G30260 and ATTanz_1_4G28350 and ATTanz_1_5G66040 and AtCg00070 and AtCg00080 and AtCg00220 and AtCg00270 and AtCg00300 and AtCg00550 and AtCg00560 and AtCg00570 and AtCg00580 and AtCg00690 and AtCg00700) or (ATTanz_1_CG10190 and ATTanz_1_CG10540 and ATTanz_1_CG10940 and ATTanz_1_CG11150 and ATTanz_1_1G15490 and ATTanz_1_1G42390 and ATTanz_1_1G59910 and ATTanz_1_1G70640 and ATTanz_1_2G14190 and ATTanz_1_2G29960 and ATTanz_1_3G30260 and ATTanz_1_4G28350 and ATTanz_1_5G66040 and AtCg00070 and AtCg00080 and AtCg00220 and AtCg00270 and AtCg00300 and AtCg00550 and AtCg00560 and AtCg00570 and AtCg00580 and AtCg00690 and AtCg00700) or (ATTanz_1_CG10190 and ATTanz_1_CG10540 and ATTanz_1_CG10930 and ATTanz_1_CG11160 and ATTanz_1_1G15490 and ATTanz_1_1G42390 and ATTanz_1_1G59910 and ATTanz_1_1G70640 and ATTanz_1_2G14190 and ATTanz_1_2G29960 and ATTanz_1_3G30260 and ATTanz_1_4G28350 and ATTanz_1_5G66040 and AtCg00070 and AtCg00080 and AtCg00220 and AtCg00270 and AtCg00300 and AtCg00550 and AtCg00560 and AtCg00570 and AtCg00580 and AtCg00690 and AtCg00700) or (ATTanz_1_CG10190 and ATTanz_1_CG10540 and ATTanz_1_CG10730 and ATTanz_1_CG11360 and ATTanz_1_1G15490 and ATTanz_1_1G42390 and ATTanz_1_1G59910 and ATTanz_1_1G70640 and ATTanz_1_2G14190 and ATTanz_1_2G29960 and ATTanz_1_3G30260 and ATTanz_1_4G28350 and ATTanz_1_5G66040 and AtCg00070 and AtCg00080 and AtCg00220 and AtCg00270 and AtCg00300 and AtCg00550 and AtCg00560 and AtCg00570 and AtCg00580 and AtCg00690 and AtCg00700) or (ATTanz_1_CG10040 and ATTanz_1_CG10590 and ATTanz_1_CG11040 and ATTanz_1_CG11150 and ATTanz_1_1G15490 and ATTanz_1_1G42390 and ATTanz_1_1G59910 and ATTanz_1_1G70640 and ATTanz_1_2G14190 and ATTanz_1_2G29960 and ATTanz_1_3G30260 and ATTanz_1_4G28350 and ATTanz_1_5G66040 and AtCg00070 and AtCg00080 and AtCg00220 and AtCg00270 and AtCg00300 and AtCg00550 and AtCg00560 and AtCg00570 and AtCg00580 and AtCg00690 and AtCg00700) or (ATTanz_1_CG10040 and ATTanz_1_CG10590 and ATTanz_1_CG11030 and ATTanz_1_CG11160 and ATTanz_1_1G15490 and ATTanz_1_1G42390 and ATTanz_1_1G59910 and ATTanz_1_1G70640 and ATTanz_1_2G14190 and ATTanz_1_2G29960 and ATTanz_1_3G30260 and ATTanz_1_4G28350 and ATTanz_1_5G66040 and AtCg00070 and AtCg00080 and AtCg00220 and AtCg00270 and AtCg00300 and AtCg00550 and AtCg00560 and AtCg00570 and AtCg00580 and AtCg00690 and AtCg00700) or (ATTanz_1_CG10040 and ATTanz_1_CG10590 and ATTanz_1_CG10940 and ATTanz_1_CG11250 and ATTanz_1_1G15490 and ATTanz_1_1G42390 and ATTanz_1_1G59910 and ATTanz_1_1G70640 and ATTanz_1_2G14190 and ATTanz_1_2G29960 and ATTanz_1_3G30260 and ATTanz_1_4G28350 and ATTanz_1_5G66040 and AtCg00070 and AtCg00080 and AtCg00220 and AtCg00270 and AtCg00300 and AtCg00550 and AtCg00560 and AtCg00570 and AtCg00580 and AtCg00690 and AtCg00700) or (ATTanz_1_CG10040 and ATTanz_1_CG10590 and ATTanz_1_CG10930 and ATTanz_1_CG11260 and ATTanz_1_1G15490 and ATTanz_1_1G42390 and ATTanz_1_1G59910 and ATTanz_1_1G70640 and ATTanz_1_2G14190 and ATTanz_1_2G29960 and ATTanz_1_3G30260 and ATTanz_1_4G28350 and ATTanz_1_5G66040 and AtCg00070 and AtCg00080 and AtCg00220 and AtCg00270 and AtCg00300 and AtCg00550 and AtCg00560 and AtCg00570 and AtCg00580 and AtCg00690 and AtCg00700) or (ATTanz_1_CG10040 and ATTanz_1_CG10590 and ATTanz_1_CG10730 and ATTanz_1_CG11460 and ATTanz_1_1G15490 and ATTanz_1_1G42390 and ATTanz_1_1G59910 and ATTanz_1_1G70640 and ATTanz_1_2G14190 and ATTanz_1_2G29960 and ATTanz_1_3G30260 and ATTanz_1_4G28350 and ATTanz_1_5G66040 and AtCg00070 and AtCg00080 and AtCg00220 and AtCg00270 and AtCg00300 and AtCg00550 and AtCg00560 and AtCg00570 and AtCg00580 and AtCg00690 and AtCg00700) or (ATTanz_1_CG10300 and ATTanz_1_CG10540 and ATTanz_1_CG10940 and ATTanz_1_CG11030 and ATTanz_1_1G15490 and ATTanz_1_1G42390 and ATTanz_1_1G59910 and ATTanz_1_1G70640 and ATTanz_1_2G14190 and ATTanz_1_2G29960 and ATTanz_1_3G30260 and ATTanz_1_4G28350 and ATTanz_1_5G66040 and AtCg00070 and AtCg00080 and AtCg00220 and AtCg00270 and AtCg00300 and AtCg00550 and AtCg00560 and AtCg00570 and AtCg00580 and AtCg00690 and AtCg00700) or (ATTanz_1_CG10300 and ATTanz_1_CG10540 and ATTanz_1_CG10930 and ATTanz_1_CG11040 and ATTanz_1_1G15490 and ATTanz_1_1G42390 and ATTanz_1_1G59910 and ATTanz_1_1G70640 and ATTanz_1_2G14190 and ATTanz_1_2G29960 and ATTanz_1_3G30260 and ATTanz_1_4G28350 and ATTanz_1_5G66040 and AtCg00070 and AtCg00080 and AtCg00220 and AtCg00270 and AtCg00300 and AtCg00550 and AtCg00560 and AtCg00570 and AtCg00580 and AtCg00690 and AtCg00700) or (ATTanz_1_CG10190 and ATTanz_1_CG10430 and ATTanz_1_CG11040 and ATTanz_1_CG11150 and ATTanz_1_1G15490 and ATTanz_1_1G42390 and ATTanz_1_1G59910 and ATTanz_1_1G70640 and ATTanz_1_2G14190 and ATTanz_1_2G29960 and ATTanz_1_3G30260 and ATTanz_1_4G28350 and ATTanz_1_5G66040 and AtCg00070 and AtCg00080 and AtCg00220 and AtCg00270 and AtCg00300 and AtCg00550 and AtCg00560 and AtCg00570 and AtCg00580 and AtCg00690 and AtCg00700) or (ATTanz_1_CG10190 and ATTanz_1_CG10430 and ATTanz_1_CG11030 and ATTanz_1_CG11160 and ATTanz_1_1G15490 and ATTanz_1_1G42390 and ATTanz_1_1G59910 and ATTanz_1_1G70640 and ATTanz_1_2G14190 and ATTanz_1_2G29960 and ATTanz_1_3G30260 and ATTanz_1_4G28350 and ATTanz_1_5G66040 and AtCg00070 and AtCg00080 and AtCg00220 and AtCg00270 and AtCg00300 and AtCg00550 and AtCg00560 and AtCg00570 and AtCg00580 and AtCg00690 and AtCg00700) or (ATTanz_1_CG10190 and ATTanz_1_CG10430 and ATTanz_1_CG10940 and ATTanz_1_CG11250 and ATTanz_1_1G15490 and ATTanz_1_1G42390 and ATTanz_1_1G59910 and ATTanz_1_1G70640 and ATTanz_1_2G14190 and ATTanz_1_2G29960 and ATTanz_1_3G30260 and ATTanz_1_4G28350 and ATTanz_1_5G66040 and AtCg00070 and AtCg00080 and AtCg00220 and AtCg00270 and AtCg00300 and AtCg00550 and AtCg00560 and AtCg00570 and AtCg00580 and AtCg00690 and AtCg00700) or (ATTanz_1_CG10190 and ATTanz_1_CG10430 and ATTanz_1_CG10930 and ATTanz_1_CG11260 and ATTanz_1_1G15490 and ATTanz_1_1G42390 and ATTanz_1_1G59910 and ATTanz_1_1G70640 and ATTanz_1_2G14190 and ATTanz_1_2G29960 and ATTanz_1_3G30260 and ATTanz_1_4G28350 and ATTanz_1_5G66040 and AtCg00070 and AtCg00080 and AtCg00220 and AtCg00270 and AtCg00300 and AtCg00550 and AtCg00560 and AtCg00570 and AtCg00580 and AtCg00690 and AtCg00700) or (ATTanz_1_CG10190 and ATTanz_1_CG10430 and ATTanz_1_CG10730 and ATTanz_1_CG11460 and ATTanz_1_1G15490 and ATTanz_1_1G42390 and ATTanz_1_1G59910 and ATTanz_1_1G70640 and ATTanz_1_2G14190 and ATTanz_1_2G29960 and ATTanz_1_3G30260 and ATTanz_1_4G28350 and ATTanz_1_5G66040 and AtCg00070 and AtCg00080 and AtCg00220 and AtCg00270 and AtCg00300 and AtCg00550 and AtCg00560 and AtCg00570 and AtCg00580 and AtCg00690 and AtCg00700) or (ATTanz_1_CG10300 and ATTanz_1_CG10430 and ATTanz_1_CG11030 and ATTanz_1_CG11040 and ATTanz_1_1G15490 and ATTanz_1_1G42390 and ATTanz_1_1G59910 and ATTanz_1_1G70640 and ATTanz_1_2G14190 and ATTanz_1_2G29960 and ATTanz_1_3G30260 and ATTanz_1_4G28350 and ATTanz_1_5G66040 and AtCg00070 and AtCg00080 and AtCg00220 and AtCg00270 and AtCg00300 and AtCg00550 and AtCg00560 and AtCg00570 and AtCg00580 and AtCg00690 and AtCg00700) or (ATTanz_1_CG10190 and ATTanz_1_CG10540 and ATTanz_1_CG11030 and ATTanz_1_CG11040 and